One subsystem of model_Lplantarum (BioSystemsUM/merlinv4_paper), a genome-scale metabolic model of Lactiplantibacillus plantarum WCFS1: 27 reactions and 10 genes.

1. ATP + Acetyl-CoA + HCO3- <=> ADP + Orthophosphate + Malonyl-CoA, EC 6.4.1.2
   ATP + HCO3- + Acetyl-CoA <-> ADP + Malonyl-CoA + Orthophosphate  (inside)
   Genes: lp_0590 or lp_1678 or lp_0589

2. Malonyl-CoA + Acyl-carrier protein <=> CoA + Malonyl-[acyl-carrier protein], EC 2.3.1.86, 2.3.1.85, 2.3.1.39
   Acyl-carrier protein + Malonyl-CoA <-> Malonyl-[acyl-carrier protein] + CoA  (inside)
   Genes: lp_1673

3. Acetyl-[acyl-carrier protein] + Malonyl-[acyl-carrier protein] <=> Acetoacetyl-[acp] + CO2 + Acyl-carrier protein, EC 2.3.1.179, 2.3.1.86, 2.3.1.41, 2.3.1.85
   Acetyl-[acyl-carrier protein] + Malonyl-[acyl-carrier protein] <-> Acyl-carrier protein + Acetoacetyl-[acp] + CO2  (inside)
   Genes: lp_1675

4. Butyryl-[acp] + Malonyl-[acyl-carrier protein] <=> 3-Oxohexanoyl-[acp] + CO2 + Acyl-carrier protein, EC 2.3.1.179, 2.3.1.86, 2.3.1.41, 2.3.1.85
   Butyryl-[acp] + Malonyl-[acyl-carrier protein] <-> Acyl-carrier protein + 3-Oxohexanoyl-[acp] + CO2  (inside)
   Genes: lp_1675

5. Hexadecanoyl-[acp] + Malonyl-[acyl-carrier protein] <=> 3-Oxostearoyl-[acp] + Acyl-carrier protein + CO2, EC 2.3.1.199, 2.3.1.179, 2.3.1.41
   Hexadecanoyl-[acp] + Malonyl-[acyl-carrier protein] <-> Acyl-carrier protein + 3-Oxostearoyl-[acp] + CO2  (inside)
   Genes: lp_1675

6. Tetradecanoyl-[acp] + Malonyl-[acyl-carrier protein] <=> 3-Oxohexadecanoyl-[acp] + CO2 + Acyl-carrier protein, EC 2.3.1.179, 2.3.1.86, 2.3.1.41, 2.3.1.85
   Tetradecanoyl-[acp] + Malonyl-[acyl-carrier protein] <-> 3-Oxohexadecanoyl-[acp] + Acyl-carrier protein + CO2  (inside)
   Genes: lp_1675

7. Dodecanoyl-[acyl-carrier protein] + Malonyl-[acyl-carrier protein] <=> 3-Oxotetradecanoyl-[acp] + CO2 + Acyl-carrier protein, EC 2.3.1.179, 2.3.1.86, 2.3.1.41, 2.3.1.85
   Malonyl-[acyl-carrier protein] + Dodecanoyl-[acyl-carrier protein] <-> Acyl-carrier protein + 3-Oxotetradecanoyl-[acp] + CO2  (inside)
   Genes: lp_1675

8. Hexanoyl-[acp] + Malonyl-[acyl-carrier protein] <=> 3-Oxooctanoyl-[acp] + CO2 + Acyl-carrier protein, EC 2.3.1.179, 2.3.1.86, 2.3.1.41, 2.3.1.85
   Hexanoyl-[acp] + Malonyl-[acyl-carrier protein] <-> 3-Oxooctanoyl-[acp] + Acyl-carrier protein + CO2  (inside)
   Genes: lp_1675

9. Decanoyl-[acp] + Malonyl-[acyl-carrier protein] <=> 3-Oxododecanoyl-[acp] + CO2 + Acyl-carrier protein, EC 2.3.1.179, 2.3.1.86, 2.3.1.41, 2.3.1.85
   Decanoyl-[acp] + Malonyl-[acyl-carrier protein] <-> Acyl-carrier protein + 3-Oxododecanoyl-[acp] + CO2  (inside)
   Genes: lp_1675

10. Hexadecanoyl-[acp] + H2O <=> Acyl-carrier protein + Hexadecanoic acid, EC 2.3.1.85, 3.1.2.14
   H2O + Hexadecanoyl-[acp] <-> Acyl-carrier protein + Hexadecanoic acid  (inside)
   Genes: lp_0708

11. Octanoyl-[acp] + Malonyl-[acyl-carrier protein] <=> 3-Oxodecanoyl-[acp] + CO2 + Acyl-carrier protein, EC 2.3.1.179, 2.3.1.86, 2.3.1.41, 2.3.1.85
   Malonyl-[acyl-carrier protein] + Octanoyl-[acp] <-> Acyl-carrier protein + CO2 + 3-Oxodecanoyl-[acp]  (inside)
   Genes: lp_1675

12. Acetyl-CoA + Malonyl-[acyl-carrier protein] <=> Acetoacetyl-[acp] + CoA + CO2, EC 2.3.1.180
   Malonyl-[acyl-carrier protein] + Acetyl-CoA <-> Acetoacetyl-[acp] + CO2 + CoA  (inside)
   Genes: lp_1671

13. Butyryl-[acp] + NAD+ <=> But-2-enoyl-[acyl-carrier protein] + NADH + H+, EC 1.3.1.9
   Butyryl-[acp] + NAD+ <-> H+ + But-2-enoyl-[acyl-carrier protein] + NADH  (inside)
   Genes: lp_0912 or lp_1681

14. (3R)-3-Hydroxybutanoyl-[acyl-carrier protein] <=> But-2-enoyl-[acyl-carrier protein] + H2O, EC 2.3.1.86, 2.3.1.85, 4.2.1.59
   (3R)-3-Hydroxybutanoyl-[acyl-carrier protein] <-> H2O + But-2-enoyl-[acyl-carrier protein]  (inside)
   Genes: lp_1670

15. (3R)-3-Hydroxydecanoyl-[acyl-carrier protein] <=> trans-Dec-2-enoyl-[acp] + H2O, EC 2.3.1.86, 2.3.1.85, 4.2.1.59
   (3R)-3-Hydroxydecanoyl-[acyl-carrier protein] <-> H2O + trans-Dec-2-enoyl-[acp]  (inside)
   Genes: lp_1670

16. Decanoyl-[acp] + NAD+ <=> trans-Dec-2-enoyl-[acp] + NADH + H+, EC 1.3.1.9
   Decanoyl-[acp] + NAD+ <-> H+ + NADH + trans-Dec-2-enoyl-[acp]  (inside)
   Genes: lp_0912 or lp_1681

17. Hexanoyl-[acp] + NAD+ <=> trans-Hex-2-enoyl-[acp] + NADH + H+, EC 1.3.1.9
   Hexanoyl-[acp] + NAD+ <-> H+ + trans-Hex-2-enoyl-[acp] + NADH  (inside)
   Genes: lp_0912 or lp_1681

18. (R)-3-Hydroxyhexanoyl-[acp] <=> trans-Hex-2-enoyl-[acp] + H2O, EC 2.3.1.86, 2.3.1.85, 4.2.1.59
   (R)-3-Hydroxyhexanoyl-[acp] <-> H2O + trans-Hex-2-enoyl-[acp]  (inside)
   Genes: lp_1670

19. (3R)-3-Hydroxytetradecanoyl-[acyl-carrier protein] <=> trans-Tetradec-2-enoyl-[acp] + H2O, EC 2.3.1.86, 2.3.1.85, 4.2.1.59
   (3R)-3-Hydroxytetradecanoyl-[acyl-carrier protein] <-> H2O + trans-Tetradec-2-enoyl-[acp]  (inside)
   Genes: lp_1670

20. Tetradecanoyl-[acp] + NAD+ <=> trans-Tetradec-2-enoyl-[acp] + NADH + H+, EC 1.3.1.9
   Tetradecanoyl-[acp] + NAD+ <-> H+ + trans-Tetradec-2-enoyl-[acp] + NADH  (inside)
   Genes: lp_0912 or lp_1681

21. (3R)-3-Hydroxyoctanoyl-[acyl-carrier protein] <=> trans-Oct-2-enoyl-[acp] + H2O, EC 2.3.1.86, 2.3.1.85, 4.2.1.59
   (3R)-3-Hydroxyoctanoyl-[acyl-carrier protein] <-> H2O + trans-Oct-2-enoyl-[acp]  (inside)
   Genes: lp_1670

22. Octanoyl-[acp] + NAD+ <=> trans-Oct-2-enoyl-[acp] + NADH + H+, EC 1.3.1.9
   NAD+ + Octanoyl-[acp] <-> H+ + NADH + trans-Oct-2-enoyl-[acp]  (inside)
   Genes: lp_0912 or lp_1681

23. Dodecanoyl-[acyl-carrier protein] + NAD+ <=> trans-Dodec-2-enoyl-[acp] + NADH + H+, EC 1.3.1.9
   NAD+ + Dodecanoyl-[acyl-carrier protein] <-> H+ + NADH + trans-Dodec-2-enoyl-[acp]  (inside)
   Genes: lp_0912 or lp_1681

24. (R)-3-Hydroxydodecanoyl-[acp] <=> trans-Dodec-2-enoyl-[acp] + H2O, EC 2.3.1.86, 2.3.1.85, 4.2.1.59
   (R)-3-Hydroxydodecanoyl-[acp] <-> H2O + trans-Dodec-2-enoyl-[acp]  (inside)
   Genes: lp_1670

25. (2E)-Octadecenoyl-[acp] + NADH + H+ <=> Octadecanoyl-[acyl-carrier protein] + NAD+, EC 1.3.1.9
   H+ + (2E)-Octadecenoyl-[acp] + NADH <-> Octadecanoyl-[acyl-carrier protein] + NAD+  (inside)
   Genes: lp_1681

26. Hexadecanoyl-[acp] + NAD+ <=> trans-Hexadec-2-enoyl-[acp] + NADH + H+, EC 1.3.1.9
   NAD+ + Hexadecanoyl-[acp] <-> H+ + trans-Hexadec-2-enoyl-[acp] + NADH  (inside)
   Genes: lp_0912 or lp_1681

27. (3R)-3-Hydroxypalmitoyl-[acyl-carrier protein] <=> trans-Hexadec-2-enoyl-[acp] + H2O, EC 2.3.1.86, 2.3.1.85, 4.2.1.59
   (3R)-3-Hydroxypalmitoyl-[acyl-carrier protein] <-> H2O + trans-Hexadec-2-enoyl-[acp]  (inside)
   Genes: lp_1670

Genes: lp_0590, lp_1678, lp_0589, lp_1675, lp_0912, lp_1681, lp_1670, lp_1673, lp_1671, lp_0708

Subsystem: Fatty acid metabolism